Threonine Biosynthesis (SMP0399873, PW410928)

Organism: Silanimonas lenta DSM 16282
Category: Metabolite Pathway / Metabolic
Propagated by homology from SMP0000837

Description
The biosynthesis of threonine starts with oxalacetic acid interacting with an L-glutamic acid through an aspartate aminotransferase resulting in a oxoglutaric acid and an L-aspartic acid. The latter compound is then phosphorylated by an ATP driven Aspartate kinase resulting in an a release of an ADP and an L-aspartyl-4-phosphate. L-aspartyl-4-phosphate then interacts with a hydrogen ion through an NADPH driven aspartate semialdehyde dehydrogenase resulting in the release of a phosphate, an NADP and a L-aspartate-semialdehyde. The latter compound interacts with a hydrogen ion through a NADPH driven aspartate kinase / homoserine dehydrogenase resulting in the release of an NADP and a L-homoserine. L-homoserine is phosphorylated through an ATP driven homoserine kinase resulting in the release of an ADP, a hydrogen ion and a O-phosphohomoserine. O-phosphohomoserine then interacts with a water molecule and threonine synthase resulting in the release of a phosphate and an L-threonine.